KBase model GCF_000008185.1: Tryptophan metabolism
Organism: Treponema denticola ATCC 35405
4 reactions and 2 genes.
The model file names no subsystems; reactions are grouped by the subsystem or pathway that their identifiers have in BiGG, VMH, KEGG or MetaCyc, so a group may be only a fragment of its pathway.

1. L-Kynurenine hydrolase (rxn00728_c0), EC 3.7.1.3
   L-Alanine + H+ + Anthranilate → H2O + L-Kynurenine  (cytosol)

2. N-Formyl-L-kynurenine amidohydrolase (rxn01437_c0), EC 3.5.1.9
   Formate + H+ + L-Kynurenine → H2O + N-Formylkynurenine  (cytosol)

3. L-tryptophan:oxygen 2,3-oxidoreductase (decyclizing) (rxn00478_c0), EC 1.13.11.11, 1.13.11.52
   N-Formylkynurenine → O2 + L-Tryptophan  (cytosol)

4. L-tryptophan indole-lyase (deaminating; pyruvate-forming) (rxn00473_c0), EC 4.1.99.1
   H2O + L-Tryptophan → NH3 + Pyruvate + indol  (cytosol)
   Genes: TDE_RS05350 and TDE_RS01235

Genes: TDE_RS05350, TDE_RS01235